Others in an organism or community that the file does not name
Subsystem of Model Exported from COBRA Toolbox (turnbaughlab/2022_Elenta_metabolicReconstructions), a genome-scale metabolic model of an organism or community that the file does not name. It holds 3 reactions and 10 genes.

1. NG,NG-Dimethyl-L-arginine dimethylamidohydrolase (DMLARGAH)
   NG,NG-Dimethyl-L-arginine + Water <-> L-citrulline + Dimethylamine  (cytoplasm)
   Genes: Eggerthella_lenta_ATCC25559.CDS.2282_CDS or Eggerthella_lenta_ATCC25559.CDS.1072_CDS or Eggerthella_lenta_ATCC25559.CDS.2282 or Eggerthella_lenta_ATCC25559.CDS.1072

2. triphosphoribosyl-dephospho-CoA synthase (TPRDPCOAS)
   ATP + Dephospho-CoA + proton <-> Adenine + 2-(5-triphosphoribosyl)-3-dephospho-CoA  (cytoplasm)
   Genes: Eggerthella_lenta_ATCC25559.CDS.2109_CDS or Eggerthella_lenta_ATCC25559.CDS.2109 or Eggerthella_lenta_ATCC25559.CDS.134_CDS or Eggerthella_lenta_ATCC25559.CDS.134

3. Peptide-methionine thioredoxin-disulfide S-oxidoreductase (TRDOXOX)
   Water + Peptide-L-methionine + Oxidized thioredoxin <-> Peptide-L-methionine (R)-S-oxide + Reduced thioredoxin  (cytoplasm)
   Genes: Eggerthella_lenta_ATCC25559.CDS.2420_CDS or Eggerthella_lenta_ATCC25559.CDS.2420